blankName (SysBioChalmers/Yarrowia_Multifactor): ATPase
Organism: Yarrowia lipolytica CLIB122
4 reactions and 14 genes.

- H+_p+1 [cytoplasm] + ATP [cytoplasm] + H2O [cytoplasm] + 0.00275299 prot_Q6C0I1 [cytoplasm] + 0.00659065 prot_Q6C1H5 [cytoplasm] + 0.00423137 prot_Q6C1K0 [cytoplasm] + 0.00273869 prot_Q6C3X5 [cytoplasm] + 0.00949933 prot_Q6C4E9 [cytoplasm] + 0.00230223 prot_Q6C5Q2 [cytoplasm] + 0.0154741 prot_Q6C6F6 [cytoplasm] + 0.00819927 prot_Q6C6K9 [cytoplasm] + 0.00480772 prot_Q6CAR5 [cytoplasm] + 0.00716617 prot_Q6CH91 [cytoplasm] + 0.0112018 prot_Q6CHD8 [cytoplasm] + 0.0021186 prot_W0TYM5 [cytoplasm] -> ADP [cytoplasm] + 2 H+_p+1 [Golgi] + phosphate [cytoplasm]. V-ATPase, Golgi, encoded by YALI0A11143g and YALI0E11355g and YALI0D00583g and YALI0E08617g and YALI0A09900g and YALI0F15631g and YALI0E16192g and YALI0F24475g and YALI0F16181g and YALI0E31471g and YALI0E27346g and YALI0E09933g.
- H+_p+1 [cytoplasm] + ATP [cytoplasm] + H2O [cytoplasm] + 0.0151583 prot_Q6BZT1 [cytoplasm] + 0.0033691 prot_Q6C2A7 [cytoplasm] -> ADP [cytoplasm] + 2 H+_p+1 [Golgi] + phosphate [cytoplasm]. V-ATPase, Golgi, encoded by YALI0F31119g and YALI0F09405g.
- H+_p+1 [cytoplasm] + ATP [cytoplasm] + H2O [cytoplasm] + 0.00275299 prot_Q6C0I1 [cytoplasm] + 0.00659065 prot_Q6C1H5 [cytoplasm] + 0.00423137 prot_Q6C1K0 [cytoplasm] + 0.00273869 prot_Q6C3X5 [cytoplasm] + 0.00949933 prot_Q6C4E9 [cytoplasm] + 0.00230223 prot_Q6C5Q2 [cytoplasm] + 0.0154741 prot_Q6C6F6 [cytoplasm] + 0.00819927 prot_Q6C6K9 [cytoplasm] + 0.00480772 prot_Q6CAR5 [cytoplasm] + 0.00716617 prot_Q6CH91 [cytoplasm] + 0.0112018 prot_Q6CHD8 [cytoplasm] + 0.0021186 prot_W0TYM5 [cytoplasm] -> 2 H+_p+1 [vacuole] + ADP [cytoplasm] + phosphate [cytoplasm]. V-ATPase, vacuole, encoded by YALI0A11143g and YALI0E11355g and YALI0D00583g and YALI0E08617g and YALI0A09900g and YALI0F15631g and YALI0E16192g and YALI0F24475g and YALI0F16181g and YALI0E31471g and YALI0E27346g and YALI0E09933g. Closed in the default model.
- H+_p+1 [cytoplasm] + ATP [cytoplasm] + H2O [cytoplasm] + 0.0151583 prot_Q6BZT1 [cytoplasm] + 0.0033691 prot_Q6C2A7 [cytoplasm] -> 2 H+_p+1 [vacuole] + ADP [cytoplasm] + phosphate [cytoplasm]. V-ATPase, vacuole, encoded by YALI0F31119g and YALI0F09405g. Closed in the default model.

Genes: YALI0A11143g, YALI0E11355g, YALI0D00583g, YALI0E08617g, YALI0A09900g, YALI0F15631g, YALI0E16192g, YALI0F24475g, YALI0F16181g, YALI0E31471g, YALI0E27346g, YALI0E09933g, YALI0F31119g, YALI0F09405g